3,4,6-trichlorocatechol degradation in an organism or community that the file does not name
Subsystem of Cecum.out.p_ctg.gfa.seq.fa.len.circular.fa.085 (ParkinsonLab/ChickenGIT_modeling), a genome-scale metabolic model of an organism or community that the file does not name. It holds 3 reactions and 1 gene.

- H+ + NADH + Maleylacetate -> NAD + 3-Oxoadipate in the cytosol. 3-oxoadipate:NAD+ oxidoreductase (EC 1.3.1.32), encoded by Cecum_out_p_ctg_gfa_seq_fa_len_circular__917470_916046.
- H+ + NADPH + Maleylacetate -> NADP + 3-Oxoadipate in the cytosol. 3-oxoadipate:NADP+ oxidoreductase (EC 1.3.1.32), encoded by Cecum_out_p_ctg_gfa_seq_fa_len_circular__917470_916046.
- H+ + NADH + 5-Methylmaleylacetate -> NAD + 2-Methyl-3-oxoadipate in the cytosol. maleylacetate reductase (EC 1.3.1.32), encoded by Cecum_out_p_ctg_gfa_seq_fa_len_circular__917470_916046.